One subsystem of EMBL GEMs Bacillus flexus KLBMP 4941, a genome-scale metabolic model of Bacillus flexus KLBMP 4941: 3 reactions and 2 genes.
The model file names no subsystems; reactions are grouped by the subsystem or pathway that their identifiers have in BiGG, VMH, KEGG or MetaCyc, so a group may be only a fragment of its pathway.

1. Galactose 1 phosphate uridylyltransferase, EC 2.7.7.64
   Alpha-D-Galactose 1-phosphate + H+ + UTP <-> Diphosphate + UDPgalactose  (cytosol)
   Genes: LZP85_RS04945 or WP_078990195.1

2. Beta-glucuronidase (tryptophanyl)
   H2O + Tryptophanyl-beta-D-glucuronide -> D-Glucuronate + H+ + L-Tryptophan  (cytosol)

3. Glucuronosyltransferase (tryptophanyl)
   L-Tryptophan + UDP-D-glucuronate <-> UDP + Tryptophanyl-beta-D-glucuronide  (cytosol)

Genes: LZP85_RS04945, WP_078990195.1

Subsystem: Galactose metabolism